# Histidine metabolism - Shigella flexneri 2457T (serotype 2a)
KEGG pathway sfx00340
Organism: Shigella flexneri 2457T (serotype 2a) (Prokaryotes > Bacteria > Enterobacteria > Shigella)
The steps and any description are KEGG's general ones. This genome's genes are matched to them by orthology.
Class: Metabolism > Amino acid metabolism

Histidine biosynthesis, PRPP => histidine (module M00026, complete in this genome):
Step 1: 5-Phospho-alpha-D-ribose 1-diphosphate <=> 1-(5-Phospho-D-ribosyl)-ATP. 1-(5-Phospho-D-ribosyl)-ATP + Diphosphate <=> ATP + 5-Phospho-alpha-D-ribose 1-diphosphate (R01071, EC 2.4.2.17). Catalysed by ATP phosphoribosyltransferase: hisG (S2202).
Step 2: 1-(5-Phospho-D-ribosyl)-ATP => Phosphoribosyl-AMP. 1-(5-Phospho-D-ribosyl)-ATP + H2O <=> Phosphoribosyl-AMP + Diphosphate (R04035, EC 3.6.1.31). Catalysed by phosphoribosyl-AMP cyclohydrolase / phosphoribosyl-ATP pyrophosphohydrolase: hisI (S2209).
Step 3: Phosphoribosyl-AMP => 5-(5-Phospho-D-ribosylaminoformimino)-1-(5-phosphoribosyl)-imidazole-4-carboxamide. Phosphoribosyl-AMP + H2O <=> 5-(5-Phospho-D-ribosylaminoformimino)-1-(5-phosphoribosyl)-imidazole-4-carboxamide (R04037, EC 3.5.4.19). Catalysed by phosphoribosyl-AMP cyclohydrolase / phosphoribosyl-ATP pyrophosphohydrolase: hisI.
Step 4: 5-(5-Phospho-D-ribosylaminoformimino)-1-(5-phosphoribosyl)-imidazole-4-carboxamide <=> N-(5'-Phospho-D-1'-ribulosylformimino)-5-amino-1-(5''-phospho-D-ribosyl)-4-imidazolecarboxamide (R04640, EC 5.3.1.16). Catalysed by phosphoribosylformimino-5-aminoimidazole carboxamide ribotide isomerase: hisA (S2207).
Step 5: N-(5'-Phospho-D-1'-ribulosylformimino)-5-amino-1-(5''-phospho-D-ribosyl)-4-imidazolecarboxamide => D-erythro-1-(Imidazol-4-yl)glycerol 3-phosphate. N-(5'-Phospho-D-1'-ribulosylformimino)-5-amino-1-(5''-phospho-D-ribosyl)-4-imidazolecarboxamide + L-Glutamine <=> D-erythro-1-(Imidazol-4-yl)glycerol 3-phosphate + 1-(5'-Phosphoribosyl)-5-amino-4-imidazolecarboxamide + L-Glutamate (R04558, EC 4.3.2.10). Catalysed by imidazole glycerol-phosphate synthase subunit HisF: hisF (S2208); imidazole glycerol-phosphate synthase subunit HisH: hisH (S2206).
Step 6: D-erythro-1-(Imidazol-4-yl)glycerol 3-phosphate => 3-(Imidazol-4-yl)-2-oxopropyl phosphate. D-erythro-1-(Imidazol-4-yl)glycerol 3-phosphate <=> 3-(Imidazol-4-yl)-2-oxopropyl phosphate + H2O (R03457, EC 4.2.1.19). Catalysed by imidazoleglycerol-phosphate dehydratase / histidinol-phosphatase: hisB (S2205).
Step 7: 3-(Imidazol-4-yl)-2-oxopropyl phosphate <=> L-Histidinol phosphate. L-Histidinol phosphate + 2-Oxoglutarate <=> 3-(Imidazol-4-yl)-2-oxopropyl phosphate + L-Glutamate (R03243, EC 2.6.1.9). Catalysed by histidinol-phosphate aminotransferase: hisC (S2204).
Step 8: L-Histidinol phosphate => L-Histidinol. L-Histidinol phosphate + H2O <=> L-Histidinol + Orthophosphate (R03013, EC 3.1.3.15). Catalysed by imidazoleglycerol-phosphate dehydratase / histidinol-phosphatase: hisB.
Step 9: L-Histidinol => L-Histidinal. L-Histidinol + NAD+ <=> L-Histidinal + NADH + H+ (R03012, EC 1.1.1.23). Catalysed by histidinol dehydrogenase: hisD (S2203).
Step 10: L-Histidinal => L-Histidine. L-Histidinal + H2O + NAD+ <=> L-Histidine + NADH + H+ (R01163, EC 1.1.1.23). Catalysed by histidinol dehydrogenase: hisD.

Further reactions:
* L-Glutamate + L-Cysteine => gamma-L-Glutamyl-L-cysteine. ATP + L-Glutamate + L-Cysteine <=> ADP + Orthophosphate + gamma-L-Glutamyl-L-cysteine (R00894, EC 6.3.2.2). Catalysed by glutamate---cysteine ligase: gshA (S2902).

Modules complete in this genome:
* Histidine biosynthesis, PRPP => histidine (M00026)
